One subsystem of bin88.mdl (vicru93/Community-scale-metabolic-modelling-in-AD), a genome-scale metabolic model of an organism or community that the file does not name: 16 reactions and 37 genes.
The model file names no subsystems; reactions are grouped by the subsystem or pathway that their identifiers have in BiGG, VMH, KEGG or MetaCyc, so a group may be only a fragment of its pathway.

reaction | equation | compartment | EC | gene rule | PMID
ATP:oxaloacetate carboxy-lyase (transphosphorylating;phosphoenolpyruvate-forming) | ATP + Oxaloacetate -> ADP + CO2 + Phosphoenolpyruvate | cytosol | 4.1.1.49 | bin88.fa_assembly.RAST.CDS.984_mRNA and bin88.fa_assembly.RAST.CDS.984 | -
2-phospho-D-glycerate hydro-lyase (phosphoenolpyruvate-forming) | 2-Phospho-D-glycerate <-> H2O + Phosphoenolpyruvate | cytosol | 4.2.1.11 | bin88.fa_assembly.RAST.CDS.399 and bin88.fa_assembly.RAST.CDS.399_mRNA | -
D-Glyceraldehyde-3-phosphate:NAD+ oxidoreductase(phosphorylating) | NAD + Phosphate + Glyceraldehyde3-phosphate <-> NADH + H+ + 1,3-Bisphospho-D-glycerate | cytosol | 1.2.1.59, 1.2.1.12 | bin88.fa_assembly.RAST.CDS.351_mRNA and bin88.fa_assembly.RAST.CDS.2216 and bin88.fa_assembly.RAST.CDS.351 and bin88.fa_assembly.RAST.CDS.2216_mRNA | -
ATP:3-phospho-D-glycerate 1-phosphotransferase | ATP + 3-Phosphoglycerate <-> ADP + 1,3-Bisphospho-D-glycerate | cytosol | 2.7.2.3 | bin88.fa_assembly.RAST.CDS.3030_mRNA and bin88.fa_assembly.RAST.CDS.3030 | -
3-Phospho-D-glyceroyl phosphate phosphohydrolase | H2O + 1,3-Bisphospho-D-glycerate -> Phosphate + H+ + 3-Phosphoglycerate | cytosol | 3.6.1.7 | bin88.fa_assembly.RAST.CDS.185 and bin88.fa_assembly.RAST.CDS.185_mRNA | -
2-Phospho-D-glycerate 2,3-phosphomutase | 2-Phospho-D-glycerate <-> 3-Phosphoglycerate | cytosol | 5.4.2.1, 5.4.2.12, 5.4.2.11 | bin88.fa_assembly.RAST.CDS.1089_mRNA and bin88.fa_assembly.RAST.CDS.1089 | -
D-glyceraldehyde-3-phosphate aldose-ketose-isomerase | Glyceraldehyde3-phosphate <-> Glycerone-phosphate | cytosol | 5.3.1.1 | bin88.fa_assembly.RAST.CDS.246 and bin88.fa_assembly.RAST.CDS.246_mRNA | -
glycogen synthase (ADPGlc) | ADPglucose + glycogen(n-1) <-> ADP + Glycogen | cytosol | 2.4.1.21 | bin88.fa_assembly.RAST.CDS.661 and bin88.fa_assembly.RAST.CDS.1285_mRNA and bin88.fa_assembly.RAST.CDS.661_mRNA and bin88.fa_assembly.RAST.CDS.1285 | -
D-glucose-6-phosphate aldose-ketose-isomerase | D-glucose-6-phosphate <-> D-fructose-6-phosphate | cytosol | 5.3.1.9 | bin88.fa_assembly.RAST.CDS.3012 or (bin88.fa_assembly.RAST.CDS.1643 and bin88.fa_assembly.RAST.CDS.1643_mRNA) | -
Dihydrolipoamide:NAD+ oxidoreductase | NAD + Dihydrolipoamide <-> NADH + H+ + Lipoamide | cytosol | 1.8.1.4 | bin88.fa_assembly.RAST.CDS.2852 and bin88.fa_assembly.RAST.CDS.2852_mRNA | -
pyruvate:ferredoxin 2-oxidoreductase (CoA-acetylating) | CoA + Pyruvate + 2 Oxidizedferredoxin -> CO2 + Acetyl-CoA + H+ + 2 Reducedferredoxin | cytosol | 1.2.7.-, 1.2.7.1 | (bin88.fa_assembly.RAST.CDS.2029 and bin88.fa_assembly.RAST.CDS.1918) or (bin88.fa_assembly.RAST.CDS.2028 and bin88.fa_assembly.RAST.CDS.1919) or (bin88.fa_assembly.RAST.CDS.1920 and bin88.fa_assembly.RAST.CDS.2029) | -
Acetate:CoA ligase (ADP-forming) | ADP + Phosphate + Acetyl-CoA -> ATP + CoA + Acetate | cytosol | 6.2.1.13 | bin88.fa_assembly.RAST.CDS.3209 and bin88.fa_assembly.RAST.CDS.3209_mRNA | -
rxn00544 | 2-Hydroxyethyl-ThPP -> TPP + Acetaldehyde | cytosol | 4.1.1.1 | bin88.fa_assembly.RAST.CDS.1289 | -
pyruvate:thiamin diphosphate acetaldehydetransferase (decarboxylating) | Pyruvate + TPP + H+ -> CO2 + 2-Hydroxyethyl-ThPP | cytosol | 4.1.1.1, 1.2.4.1, 2.2.1.6 | bin88.fa_assembly.RAST.CDS.1289 | -
Acetaldehyde:NAD+ oxidoreductase | H2O + NAD + Acetaldehyde -> NADH + Acetate + 2 H+ | cytosol | 1.2.1.5, 1.2.1.3 | bin88.fa_assembly.RAST.CDS.802 and bin88.fa_assembly.RAST.CDS.802_mRNA | -
Acetaldehyde:NADP+ oxidoreductase | H2O + NADP + Acetaldehyde -> NADPH + Acetate + 2 H+ | cytosol | 1.2.1.5, 1.2.1.4, 1.2.1.3 | bin88.fa_assembly.RAST.CDS.1819 and bin88.fa_assembly.RAST.CDS.1819_mRNA | -

Subsystem: Glycolysis / Gluconeogenesis